minimal_trustworthy_baseline_v1 (nk17111025-hub/ATCC23270-GEM): Alternate Carbon Metabolism
Organism: an organism or community that the file does not name
10 reactions.
The model file names no subsystems; reactions are grouped by the subsystem or pathway that their identifiers have in BiGG, VMH, KEGG or MetaCyc, so a group may be only a fragment of its pathway.

1. Arabinose-5-phosphate isomerase (A5PISO), EC 5.3.1.13
   D-Ribulose_5-phosphate <-> D-Arabinose_5-phosphate  (cytoplasm)

2. glycerol kinase (GLYK), EC 2.7.1.30
   ATP + Glycerol <-> H+ + ADP + sn-Glycerol_3-phosphate  (cytoplasm)

3. Phosphoglycolate phosphatase (PGLYCP), EC 3.1.3.18
   H2O + 2-Phosphoglycolate -> Orthophosphate + Glycolate  (cytoplasm)

4. glycerol-3-phosphate dehydrogenase (NADP) (G3PD2), EC 1.1.1.94
   H+ + NADPH + Glycerone_phosphate -> NADP + sn-Glycerol_3-phosphate  (cytoplasm)

5. Amylomaltase (maltotriose) (AMALT1), EC 2.4.1.25
   Maltotriose + beta-Maltose <-> beta-D-Glucose + Maltotetraose  (cytoplasm)

6. mannose-6-phosphate isomerase (MAN6PI), EC 5.3.1.8
   beta-D-Fructose_6-phosphate <-> D-Mannose_6-phosphate  (cytoplasm)

7. phosphomannomutase (PMANM), EC 5.4.2.8
   D-Mannose_6-phosphate <-> D-Mannose_1-phosphate  (cytoplasm)

8. phosphoglucomutase (PGMT), EC 5.4.2.2, 5.4.2.5, 5.4.2.8
   beta-D-Glucose_1-phosphate <-> beta-D-Glucose_6-phosphate  (cytoplasm)

9. Methylmalonyl-CoA mutase (MMM)
   Methylmalonyl-CoA <-> Succinyl-CoA  (cytoplasm)

10. Methylmalonyl-CoA decarboxylase (MMCD), EC 4.1.1.41, 4.1.1.9
   H+ + Methylmalonyl-CoA -> CO2 + Propionyl-CoA  (cytoplasm)